Other function in Bacillus subtilis subsp. subtilis str. 168
Subsystem of Bacillus subtilis 168 iYO844; starch-helper test configuration (mifne/co-cultivation-metabolic-atlas), a genome-scale metabolic model of Bacillus subtilis subsp. subtilis str. 168. It holds 5 reactions and 7 genes.
The model file names no subsystems; reactions are grouped by the subsystem or pathway that their identifiers have in BiGG, VMH, KEGG or MetaCyc, so a group may be only a fragment of its pathway.

reaction | equation | compartment | EC | gene rule | PMID
Dipicolinate synthase | 2,3-Dihydrodipicolinate + NAD+ => Dipicolinate + H+ + NADH | cytosol | 1.3.1 | spoVFA and spoVFB | -
Beta lactamase | H2O + Penicillin <=> H+ + Penicilloic acid | cytosol | 3.5.2.6 | penP or ybxI | -
Choline dehydrogenase  FAD dependent | Choline + FAD => Betaine aldehyde + FADH2 | cytosol | 1.1.99.1 | gbsB | -
Methionyl tRNA formyltransferase | 10-Formyltetrahydrofolate + L-Methionyl-tRNA (Met) => N-Formylmethionyl-tRNA + 5,6,7,8-Tetrahydrofolate | cytosol | 2.1.2.9 | fmt | -
Penicillin acylase | H2O + H+ + Penicillin => 6 Aminopenicillanate + Formate | cytosol | - | yxeI | -